Biosynthesis of cofactors - Methylomonas koyamae (part 2 of 2)
KEGG pathway mko01240
Organism: Methylomonas koyamae (Prokaryotes > Bacteria > other Gammaproteobacteria > Methylomonas)
Genes are placed on KEGG's reference pathway by orthology. The organism may not use every step.

Ubiquinone biosynthesis, prokaryotes, chorismate (+ polyprenyl-PP) => ubiquinol (module M00117, partly present):
(3) 4-Hydroxy-3-polyprenylbenzoate => 2-Polyprenylphenol. 2-Polyprenylphenol + CO2 <=> 4-Hydroxy-3-polyprenylbenzoate (R04985, EC 4.1.1.98). Catalysed by 4-hydroxy-3-polyprenylbenzoate decarboxylase: MKLM6_0521; flavin prenyltransferase: MKLM6_0589.
(4) 2-Polyprenylphenol => 2-Polyprenyl-6-hydroxyphenol. Reaction R08768. No gene is listed for this step.
(5) 2-Polyprenyl-6-hydroxyphenol => 2-Polyprenyl-6-methoxyphenol. 2-Polyprenyl-6-hydroxyphenol + S-Adenosyl-L-methionine <=> 2-Polyprenyl-6-methoxyphenol + S-Adenosyl-L-homocysteine (R08769, EC 2.1.1.222). Catalysed by 2-polyprenyl-6-hydroxyphenyl methylase / 3-demethylubiquinone-9 3-methyltransferase: MKLM6_2747.
(6) 2-Polyprenyl-6-methoxyphenol => 2-Methoxy-6-all-trans-polyprenyl-1,4-benzoquinol. 2-Polyprenyl-6-methoxyphenol + Oxygen <=> 2-Methoxy-6-all-trans-polyprenyl-1,4-benzoquinol + H2O (R12658, EC 1.14.13.-). Catalysed by 2-octaprenyl-6-methoxyphenol hydroxylase: MKLM6_0875.
(7) 2-Methoxy-6-all-trans-polyprenyl-1,4-benzoquinol => 5-Methoxy-2-methyl-3-(all-trans-polyprenyl)benzene-1,4-diol. S-Adenosyl-L-methionine + 2-Methoxy-6-all-trans-polyprenyl-1,4-benzoquinol <=> S-Adenosyl-L-homocysteine + 5-Methoxy-2-methyl-3-(all-trans-polyprenyl)benzene-1,4-diol (R09737, EC 2.1.1.201). Catalysed by demethylmenaquinone methyltransferase / 2-methoxy-6-polyprenyl-1,4-benzoquinol methylase: MKLM6_0704.
(8) 5-Methoxy-2-methyl-3-(all-trans-polyprenyl)benzene-1,4-diol => 3-Demethylubiquinol. 5-Methoxy-2-methyl-3-(all-trans-polyprenyl)benzene-1,4-diol + Reduced acceptor + Oxygen <=> 3-Demethylubiquinol + Acceptor + H2O (R12067, EC 1.14.99.60). Catalysed by 3-demethoxyubiquinol 3-hydroxylase: MKLM6_2610.
(9) 3-Demethylubiquinol => Ubiquinol. S-Adenosyl-L-methionine + 3-Demethylubiquinol <=> S-Adenosyl-L-homocysteine + Ubiquinol (R12657, EC 2.1.1.64). Catalysed by 2-polyprenyl-6-hydroxyphenyl methylase / 3-demethylubiquinone-9 3-methyltransferase: MKLM6_2747.

Pimeloyl-ACP biosynthesis, BioC-BioH pathway, malonyl-ACP => pimeloyl-ACP (module M00572, partly present):
(1) Malonyl-[acyl-carrier protein] => Malonyl-[acp] methyl ester. S-Adenosyl-L-methionine + Malonyl-[acyl-carrier protein] <=> S-Adenosyl-L-homocysteine + Malonyl-[acp] methyl ester (R09543, EC 2.1.1.197). Catalysed by malonyl-CoA O-methyltransferase: MKLM6_1706.
(2) Malonyl-[acp] methyl ester => 3-Ketoglutaryl-[acp] methyl ester. Malonyl-[acp] methyl ester + Malonyl-[acyl-carrier protein] <=> 3-Ketoglutaryl-[acp] methyl ester + CO2 + Acyl-carrier protein (R10115, EC 2.3.1.179, 2.3.1.41). Catalysed by 3-oxoacyl-[acyl-carrier-protein] synthase I: MKLM6_1059, MKLM6_2644; 3-oxoacyl-[acyl-carrier-protein] synthase II: MKLM6_1062, MKLM6_1235.
(3) 3-Ketoglutaryl-[acp] methyl ester => 3-Hydroxyglutaryl-[acp] methyl ester. 3-Ketoglutaryl-[acp] methyl ester + NADPH + H+ <=> 3-Hydroxyglutaryl-[acp] methyl ester + NADP+ (R10116, EC 1.1.1.100). Catalysed by 3-oxoacyl-[acyl-carrier protein] reductase: MKLM6_1061, MKLM6_1342.
(4) 3-Hydroxyglutaryl-[acp] methyl ester => Enoylglutaryl-[acp] methyl ester. 3-Hydroxyglutaryl-[acp] methyl ester <=> Enoylglutaryl-[acp] methyl ester + H2O (R10117, EC 4.2.1.59). Catalysed by 3-hydroxyacyl-[acyl-carrier-protein] dehydratase: MKLM6_3089.
(5) Enoylglutaryl-[acp] methyl ester => Glutaryl-[acp] methyl ester. Reaction R10118. No gene is listed for this step.
(6) Glutaryl-[acp] methyl ester => 3-Ketopimeloyl-[acp] methyl ester. Glutaryl-[acp] methyl ester + Malonyl-[acyl-carrier protein] <=> 3-Ketopimeloyl-[acp] methyl ester + CO2 + Acyl-carrier protein (R10119, EC 2.3.1.179, 2.3.1.41). Catalysed by 3-oxoacyl-[acyl-carrier-protein] synthase I: MKLM6_1059, MKLM6_2644; 3-oxoacyl-[acyl-carrier-protein] synthase II: MKLM6_1062, MKLM6_1235.
(7) 3-Ketopimeloyl-[acp] methyl ester => 3-Hydroxypimeloyl-[acp] methyl ester. 3-Ketopimeloyl-[acp] methyl ester + NADPH + H+ <=> 3-Hydroxypimeloyl-[acp] methyl ester + NADP+ (R10120, EC 1.1.1.100). Catalysed by 3-oxoacyl-[acyl-carrier protein] reductase: MKLM6_1061, MKLM6_1342.
(8) 3-Hydroxypimeloyl-[acp] methyl ester => Enoylpimeloyl-[acp] methyl ester. 3-Hydroxypimeloyl-[acp] methyl ester <=> Enoylpimeloyl-[acp] methyl ester + H2O (R10121, EC 4.2.1.59). Catalysed by 3-hydroxyacyl-[acyl-carrier-protein] dehydratase: MKLM6_3089.
(9) Enoylpimeloyl-[acp] methyl ester => Pimeloyl-[acyl-carrier protein] methyl ester. Reaction R10122. No gene is listed for this step.
(10) Pimeloyl-[acyl-carrier protein] methyl ester => Pimeloyl-[acyl-carrier protein]. Pimeloyl-[acyl-carrier protein] methyl ester + H2O <=> Pimeloyl-[acyl-carrier protein] + Methanol (R09725, EC 3.1.1.85). Catalysed by pimeloyl-[acyl-carrier protein] methyl ester esterase: MKLM6_1705.

De novo pyrimidine biosynthesis, glutamine (+ PRPP) => UMP (module M00051, partly present):
(1) L-Glutamine => Carbamoyl phosphate. 2 ATP + L-Glutamine + HCO3- + H2O <=> 2 ADP + Orthophosphate + L-Glutamate + Carbamoyl phosphate (R00575, EC 6.3.5.5). Catalysed by carbamoyl-phosphate synthase large subunit: MKLM6_1019; carbamoyl-phosphate synthase small subunit: MKLM6_1018.
(2) Carbamoyl phosphate => N-Carbamoyl-L-aspartate. Carbamoyl phosphate + L-Aspartate <=> Orthophosphate + N-Carbamoyl-L-aspartate (R01397, EC 2.1.3.2). Catalysed by aspartate carbamoyltransferase catalytic subunit: MKLM6_0423.
(3) N-Carbamoyl-L-aspartate => (S)-Dihydroorotate. (S)-Dihydroorotate + H2O <=> N-Carbamoyl-L-aspartate (R01993, EC 3.5.2.3). Catalysed by dihydroorotase: MKLM6_0424, MKLM6_1422.
(4) (S)-Dihydroorotate => Orotate. (S)-Dihydroorotate + Fumarate <=> Orotate + Succinate (R01867, EC 1.3.98.1). Catalysed by dihydroorotate dehydrogenase (fumarate): MKLM6_3174. Alternatively: (S)-Dihydroorotate + Quinone <=> Orotate + Hydroquinone (R01868, EC 1.3.5.2). Catalysed by dihydroorotate dehydrogenase: MKLM6_0585.
(5) Orotate + 5-Phospho-alpha-D-ribose 1-diphosphate => Orotidine 5'-phosphate. Orotidine 5'-phosphate + Diphosphate <=> Orotate + 5-Phospho-alpha-D-ribose 1-diphosphate (R01870, EC 2.4.2.10). Catalysed by orotate phosphoribosyltransferase: MKLM6_4082.
(6) Orotidine 5'-phosphate => UMP. Orotidine 5'-phosphate <=> UMP + CO2 (R00965, EC 4.1.1.23). Catalysed by orotidine-5'-phosphate decarboxylase: MKLM6_0224.

Thiamine biosynthesis, prokaryotes, AIR (+ DXP/glycine) => TMP/TPP (module M00895, partly present):
(1) Sulfur-carrier protein => Adenylyl-[sulfur-carrier protein]. Reaction R07459. No gene is listed for this step.
(2) Adenylyl-[sulfur-carrier protein] => Thiocarboxy-[sulfur-carrier protein]. Reaction R07461. No gene is listed for this step.
(3) New starting compound: Glycine => Iminoglycine. Glycine + Oxygen <=> Iminoglycine + Hydrogen peroxide (R07463, EC 1.4.3.19). Catalysed by glycine oxidase: MKLM6_0586.
(4) 1-Deoxy-D-xylulose 5-phosphate + Iminoglycine + Thiocarboxy-[sulfur-carrier protein] => 2-[(2R,5Z)-2-Carboxy-4-methylthiazol-5(2H)-ylidene]ethyl phosphate. 1-Deoxy-D-xylulose 5-phosphate + Iminoglycine + Thiocarboxy-[sulfur-carrier protein] <=> 2-[(2R,5Z)-2-Carboxy-4-methylthiazol-5(2H)-ylidene]ethyl phosphate + Sulfur-carrier protein + 2 H2O (R10247, EC 2.8.1.10). Catalysed by thiazole synthase: MKLM6_0284.
(5) 2-[(2R,5Z)-2-Carboxy-4-methylthiazol-5(2H)-ylidene]ethyl phosphate => 2-(2-Carboxy-4-methylthiazol-5-yl)ethyl phosphate. Reaction R09977. No gene is listed for this step.
(6) New starting compound: Aminoimidazole ribotide => 4-Amino-2-methyl-5-(phosphooxymethyl)pyrimidine. Aminoimidazole ribotide + S-Adenosyl-L-methionine <=> 4-Amino-2-methyl-5-(phosphooxymethyl)pyrimidine + 5'-Deoxyadenosine + L-Methionine + Formate + CO (R03472, EC 4.1.99.17). Catalysed by phosphomethylpyrimidine synthase: MKLM6_0198.
(7) 4-Amino-2-methyl-5-(phosphooxymethyl)pyrimidine => 4-Amino-5-hydroxymethyl-2-methylpyrimidine diphosphate. ATP + 4-Amino-2-methyl-5-(phosphooxymethyl)pyrimidine <=> ADP + 4-Amino-5-hydroxymethyl-2-methylpyrimidine diphosphate (R04509, EC 2.7.4.7). Catalysed by hydroxymethylpyrimidine/phosphomethylpyrimidine kinase: MKLM6_2526.
(8) 4-Amino-5-hydroxymethyl-2-methylpyrimidine diphosphate + 2-(2-Carboxy-4-methylthiazol-5-yl)ethyl phosphate => Thiamin monophosphate. 4-Amino-5-hydroxymethyl-2-methylpyrimidine diphosphate + 2-(2-Carboxy-4-methylthiazol-5-yl)ethyl phosphate <=> Thiamin monophosphate + Diphosphate + CO2 (R10712, EC 2.5.1.3). Catalysed by thiamine-phosphate pyrophosphorylase: MKLM6_2527.
(9) Thiamin monophosphate => Thiamin diphosphate. ATP + Thiamin monophosphate <=> ADP + Thiamin diphosphate (R00617, EC 2.7.4.16). Catalysed by thiamine-monophosphate kinase: MKLM6_2476.

Pyridoxal phosphate biosynthesis, erythrose-4P => pyridoxal-P (module M00124, partly present):
(1) D-Erythrose 4-phosphate <=> 4-Phospho-D-erythronate. Reaction R01825. No gene is listed for this step.
(2) 4-Phospho-D-erythronate <=> 2-Oxo-3-hydroxy-4-phosphobutanoate. Reaction R04210. No gene is listed for this step.
(3) 2-Oxo-3-hydroxy-4-phosphobutanoate <=> O-Phospho-4-hydroxy-L-threonine. O-Phospho-4-hydroxy-L-threonine + 2-Oxoglutarate <=> 2-Oxo-3-hydroxy-4-phosphobutanoate + L-Glutamate (R05085, EC 2.6.1.52). Catalysed by phosphoserine aminotransferase: MKLM6_2128.
(4) O-Phospho-4-hydroxy-L-threonine => 2-Amino-3-oxo-4-phosphonooxybutyrate. O-Phospho-4-hydroxy-L-threonine + NAD+ <=> 2-Amino-3-oxo-4-phosphonooxybutyrate + NADH + H+ (R05681, EC 1.1.1.262). Catalysed by 4-hydroxythreonine-4-phosphate dehydrogenase: MKLM6_0747.
(5) 2-Amino-3-oxo-4-phosphonooxybutyrate => 3-Amino-2-oxopropyl phosphate. 2-Amino-3-oxo-4-phosphonooxybutyrate <=> 3-Amino-2-oxopropyl phosphate + CO2 (R07406, EC 1.1.1.262). Catalysed by 4-hydroxythreonine-4-phosphate dehydrogenase: MKLM6_0747.
(6) 3-Amino-2-oxopropyl phosphate => Pyridoxine phosphate. 3-Amino-2-oxopropyl phosphate + 1-Deoxy-D-xylulose 5-phosphate <=> Pyridoxine phosphate + Orthophosphate + 2 H2O (R05838, EC 2.6.99.2). Catalysed by pyridoxine 5-phosphate synthase: MKLM6_1410.
(7) Pyridoxine phosphate => Pyridoxal phosphate. Reaction R00278. No gene is listed for this step.

Molybdenum cofactor biosynthesis, GTP => molybdenum cofactor (module M00880, partly present):
(1) GTP => (8S)-3',8-Cyclo-7,8-dihydroguanosine 5'-triphosphate. GTP + S-Adenosyl-L-methionine + Reduced acceptor <=> (8S)-3',8-Cyclo-7,8-dihydroguanosine 5'-triphosphate + 5'-Deoxyadenosine + L-Methionine + Acceptor (R09394, EC 4.1.99.22). Catalysed by GTP 3',8-cyclase: MKLM6_0498.
(2) (8S)-3',8-Cyclo-7,8-dihydroguanosine 5'-triphosphate => Precursor Z. (8S)-3',8-Cyclo-7,8-dihydroguanosine 5'-triphosphate + H2O <=> Precursor Z + Diphosphate (R11372, EC 4.6.1.17). Catalysed by cyclic pyranopterin monophosphate synthase: MKLM6_0446.
(3) Precursor Z => Molybdopterin. Precursor Z + 2 Thiocarboxy-[sulfur-carrier protein] <=> Molybdopterin + 2 Sulfur-carrier protein (R09395, EC 2.8.1.12). Catalysed by molybdopterin synthase catalytic subunit: MKLM6_0444.
(4) Molybdopterin => Adenylated molybdopterin. Reaction R09726. No gene is listed for this step.
(5) Adenylated molybdopterin => Molybdoenzyme molybdenum cofactor. Adenylated molybdopterin + Molybdate <=> Molybdoenzyme molybdenum cofactor + AMP + H2O (R09735, EC 2.10.1.1). Catalysed by molybdopterin molybdotransferase: MKLM6_2195.

Methanofuran biosynthesis (module M00935, partly present):
(1) D-Glyceraldehyde 3-phosphate => (5-Formylfuran-3-yl)methyl phosphate. (5-Formylfuran-3-yl)methyl phosphate + Orthophosphate + 2 H2O <=> 2 D-Glyceraldehyde 3-phosphate (R10935, EC 4.2.3.153). Catalysed by (5-formylfuran-3-yl)methyl phosphate synthase: MKLM6_2030.
(2) (5-Formylfuran-3-yl)methyl phosphate => [5-(Aminomethyl)furan-3-yl]methyl phosphate. Reaction R11038. No gene is listed for this step.
(3) [5-(Aminomethyl)furan-3-yl]methyl phosphate => [5-(Aminomethyl)furan-3-yl]methyl diphosphate. [5-(Aminomethyl)furan-3-yl]methyl phosphate + ATP <=> [5-(Aminomethyl)furan-3-yl]methyl diphosphate + ADP (R11039, EC 2.7.4.31). Catalysed by 5-(aminomethyl)-3-furanmethanol phosphate kinase: MKLM6_1786.
(4) New starting compound: L-Tyrosine => Tyramine. Reaction R00736. No gene is listed for this step.
(5) Tyramine => gamma-Glutamyltyramine. ATP + Tyramine + L-Glutamate <=> ADP + Orthophosphate + gamma-Glutamyltyramine (R10902, EC 6.3.4.24). Catalysed by tyramine---L-glutamate ligase: MKLM6_1783.
(6) [5-(Aminomethyl)furan-3-yl]methyl diphosphate + gamma-Glutamyltyramine => (4-{4-[2-(gamma-L-Glutamylamino)ethyl]phenoxymethyl}furan-2-yl)methanamine. [5-(Aminomethyl)furan-3-yl]methyl diphosphate + gamma-Glutamyltyramine <=> (4-{4-[2-(gamma-L-Glutamylamino)ethyl]phenoxymethyl}furan-2-yl)methanamine + Diphosphate (R11040, EC 2.5.1.131). Catalysed by (4-(4-[2-(gamma-L-glutamylamino)ethyl]phenoxymethyl)furan-2-yl)methanamine synthase: MKLM6_1784.

Further reactions:
Cobyrinate => Cob(II)yrinate a,c diamide. Cobyrinate + 2 L-Glutamine + 2 ATP + 2 H2O <=> Cob(II)yrinate a,c diamide + 2 L-Glutamate + 2 ADP + 2 Orthophosphate (R05815, EC 6.3.5.11). Catalysed by cobyrinic acid a,c-diamide synthase: MKLM6_1441.
Hydrogenobyrinate => Hydrogenobyrinate a,c diamide. Hydrogenobyrinate + 2 L-Glutamine + 2 ATP + 2 H2O <=> Hydrogenobyrinate a,c diamide + 2 Orthophosphate + 2 L-Glutamate + 2 ADP (R05224, EC 6.3.5.9). Catalysed by cobyrinic acid a,c-diamide synthase: MKLM6_1441.
Hydrogenobyrinate a,c diamide => Cob(II)yrinate a,c diamide. Hydrogenobyrinate a,c diamide + Cobalt ion + ATP + H2O <=> Cob(II)yrinate a,c diamide + Orthophosphate + ADP + H+ (R05227, EC 6.6.1.2). Catalysed by cobaltochelatase CobN: MKLM6_0244; cobaltochelatase CobS: MKLM6_4335.
Demethylmenaquinol => Menaquinol. Demethylmenaquinol + S-Adenosyl-L-methionine <=> Menaquinol + S-Adenosyl-L-homocysteine (R09736, EC 2.1.1.163). Catalysed by demethylmenaquinone methyltransferase / 2-methoxy-6-polyprenyl-1,4-benzoquinol methylase: MKLM6_0704.
Coproporphyrin III => Fe-coproporphyrin III. Fe-coproporphyrin III + 2 H+ <=> Coproporphyrin III + Fe2+ (R11329, EC 4.99.1.9). Catalysed by protoporphyrin/coproporphyrin ferrochelatase: MKLM6_1353.
D-Glucose 1-phosphate => UDP-glucose. UTP + D-Glucose 1-phosphate <=> Diphosphate + UDP-glucose (R00289, EC 2.7.7.9). Catalysed by UTP--glucose-1-phosphate uridylyltransferase: MKLM6_2187.
UDP-glucose => UDP-glucuronate. UDP-glucose + H2O + 2 NAD+ <=> UDP-glucuronate + 2 NADH + 2 H+ (R00286, EC 1.1.1.22). Catalysed by UDPglucose 6-dehydrogenase: MKLM6_4046.
L-Gulonate => L-Gulono-1,4-lactone. L-Gulono-1,4-lactone + H2O <=> L-Gulonate (R02933, EC 3.1.1.17). Catalysed by gluconolactonase: MKLM6_1608, MKLM6_1614.
Thiamin monophosphate => Thiamine. Thiamin monophosphate + H2O <=> Thiamine + Orthophosphate (R02135, EC 3.1.3.1). Catalysed by alkaline phosphatase: MKLM6_3454.
8-Amino-7-(carboxyamino)nonanoate => Dethiobiotin. 8-Amino-7-(carboxyamino)nonanoate + ATP <=> Dethiobiotin + ADP + Orthophosphate (R12934, EC 6.3.3.3). Catalysed by dethiobiotin synthetase: MKLM6_1707.
Siroheme => 12,18-Didecarboxysiroheme. Siroheme <=> 12,18-Didecarboxysiroheme + 2 CO2 (R12000, EC 4.1.1.111). Catalysed by siroheme decarboxylase: MKLM6_0753, MKLM6_0754, MKLM6_0755, MKLM6_0756.
Chorismate => 4-Amino-4-deoxychorismate. Chorismate + L-Glutamine <=> 4-Amino-4-deoxychorismate + L-Glutamate (R01716, EC 2.6.1.85). Catalysed by para-aminobenzoate synthetase component I: MKLM6_1785.
4-Amino-4-deoxychorismate => 4-Aminobenzoate. 4-Amino-4-deoxychorismate <=> 4-Aminobenzoate + Pyruvate (R05553, EC 4.1.3.38). Catalysed by 4-amino-4-deoxychorismate lyase: MKLM6_1236.
Phylloquinone => Phylloquinol. Phylloquinone + NADH + H+ <=> Phylloquinol + NAD+ (R03816, EC 1.6.5.2). Catalysed by NAD(P)H dehydrogenase (quinone): MKLM6_0097.
Heme => Heme O. Heme + H2O + trans,trans-Farnesyl diphosphate <=> Heme O + Diphosphate (R07411, EC 2.5.1.141). Catalysed by heme o synthase: MKLM6_0298.
Heme O => Heme A. Heme O + H2O + 2 Acceptor <=> Heme A + 2 Reduced acceptor (R07412, EC 1.17.99.9). Catalysed by heme a synthase: MKLM6_2087.
GTP => 7,8-Dihydroneopterin 3'-triphosphate. GTP + H2O <=> 7,8-Dihydroneopterin 3'-triphosphate + Formate (R00424, EC 3.5.4.16). Catalysed by GTP cyclohydrolase IA: MKLM6_1354.
7,8-Dihydroneopterin 3'-triphosphate => 6-Pyruvoyltetrahydropterin. 7,8-Dihydroneopterin 3'-triphosphate <=> 6-Pyruvoyltetrahydropterin + Triphosphate (R04286, EC 4.2.3.12). Catalysed by 6-pyruvoyltetrahydropterin/6-carboxytetrahydropterin synthase: MKLM6_1597, MKLM6_3073.
4-Methyl-5-(2-phosphooxyethyl)thiazole + 4-Amino-5-hydroxymethyl-2-methylpyrimidine diphosphate => Thiamin monophosphate. 4-Amino-5-hydroxymethyl-2-methylpyrimidine diphosphate + 4-Methyl-5-(2-phosphooxyethyl)thiazole <=> Diphosphate + Thiamin monophosphate (R03223, EC 2.5.1.3). Catalysed by thiamine-phosphate pyrophosphorylase: MKLM6_2527.
Menaquinone => Menaquinol. Menaquinone + H+ + NADH <=> Menaquinol + NAD+ (R02964, EC 1.6.5.2). Catalysed by NAD(P)H dehydrogenase (quinone): MKLM6_0097.
NAD+ => NADP+. ATP + NAD+ <=> ADP + NADP+ (R00104, EC 2.7.1.23). Catalysed by NAD+ kinase: MKLM6_3151.
Dihydrofolate <=> Folate. Dihydrofolate + NAD+ <=> Folate + NADH + H+ (R02235, EC 1.5.1.3). Catalysed by dihydrofolate reductase: MKLM6_4240.
Folate => Tetrahydrofolate. Tetrahydrofolate + 2 NAD+ <=> Folate + 2 NADH + 2 H+ (R00937, EC 1.5.1.3). Catalysed by dihydrofolate reductase: MKLM6_4240.
Tetrahydrofolate <=> THF-L-glutamate. ATP + Tetrahydrofolate + L-Glutamate <=> ADP + Orthophosphate + THF-L-glutamate (R00942, EC 6.3.2.17). Catalysed by dihydrofolate synthase / folylpolyglutamate synthase: MKLM6_2492.
Folate => Tetrahydrofolate. Tetrahydrofolate + 2 NADP+ <=> Folate + 2 NADPH + 2 H+ (R00940, EC 1.5.1.3). Catalysed by dihydrofolate reductase: MKLM6_4240.
Dihydrofolate <=> Folate. Dihydrofolate + NADP+ <=> Folate + NADPH + H+ (R02236, EC 1.5.1.3). Catalysed by dihydrofolate reductase: MKLM6_4240.
UDP-glucuronate <=> UDP-D-galacturonate (R01385, EC 5.1.3.6). Catalysed by UDP-glucuronate 4-epimerase: MKLM6_2663.
4-Amino-5-hydroxymethyl-2-methylpyrimidine => 4-Amino-2-methyl-5-(phosphooxymethyl)pyrimidine. ATP + 4-Amino-5-hydroxymethyl-2-methylpyrimidine <=> ADP + 4-Amino-2-methyl-5-(phosphooxymethyl)pyrimidine (R03471, EC 2.7.1.49). Catalysed by hydroxymethylpyrimidine/phosphomethylpyrimidine kinase: MKLM6_2526.
Enzyme N6-(dihydrolipoyl)lysine <=> Enzyme N6-(lipoyl)lysine. Enzyme N6-(dihydrolipoyl)lysine + NAD+ <=> Enzyme N6-(lipoyl)lysine + NADH + H+ (R07618, EC 1.8.1.4). Catalysed by dihydrolipoyl dehydrogenase: MKLM6_0165.
L-Methionine => S-Adenosyl-L-methionine. Orthophosphate + Diphosphate + S-Adenosyl-L-methionine <=> ATP + L-Methionine + H2O (R00177, EC 2.5.1.6). Catalysed by S-adenosylmethionine synthetase: MKLM6_0606.
Nicotinate => Nicotinate D-ribonucleotide. Nicotinate D-ribonucleotide + Diphosphate + ADP + Orthophosphate <=> Nicotinate + 5-Phospho-alpha-D-ribose 1-diphosphate + ATP + H2O + H+ (R01724, EC 6.3.4.21). Catalysed by nicotinate phosphoribosyltransferase: MKLM6_4256.
Cob(I)alamin => Cobamide coenzyme. ATP + Cob(I)alamin <=> Triphosphate + Cobamide coenzyme (R01492, EC 2.5.1.17). Catalysed by cob(I)alamin adenosyltransferase: MKLM6_3280.
Biopterin => Tetrahydrobiopterin. Tetrahydrobiopterin + 2 NADP+ <=> Biopterin + 2 NADPH + 2 H+ (R01812, EC 1.5.1.33). Catalysed by pteridine reductase: MKLM6_0597.
5,6,7,8-Tetrahydromethanopterin => Tetrahydrosarcinapterin. ATP + 5,6,7,8-Tetrahydromethanopterin + L-Glutamate <=> ADP + Orthophosphate + Tetrahydrosarcinapterin (R09594, EC 6.3.2.33). Catalysed by tetrahydromethanopterin:alpha-L-glutamate ligase: MKLM6_1779.
L-Cysteine => [Enzyme]-S-sulfanylcysteine. [Enzyme]-cysteine + L-Cysteine <=> [Enzyme]-S-sulfanylcysteine + L-Alanine (R07460, EC 2.8.1.7). Catalysed by cysteine desulfurase: MKLM6_3238, MKLM6_3507.
Reduced FMN => Dimethylbenzimidazole. Reduced FMN + Oxygen <=> Dimethylbenzimidazole + D-Erythrose 4-phosphate + H2O (R09083, EC 1.13.11.79). Catalysed by 5,6-dimethylbenzimidazole synthase: MKLM6_0391.
7,8-Dihydromethanopterin => 5,6,7,8-Tetrahydromethanopterin. 5,6,7,8-Tetrahydromethanopterin + Acceptor <=> 7,8-Dihydromethanopterin + Reduced acceptor (R10802, EC 1.5.99.15). Catalysed by dihydromethanopterin reductase (acceptor): MKLM6_1700.
Biopterin => 7,8-Dihydrobiopterin. 7,8-Dihydrobiopterin + NADP+ <=> Biopterin + NADPH + H+ (R12644, EC 1.5.1.33). Catalysed by pteridine reductase: MKLM6_0597.
7,8-Dihydrobiopterin => Tetrahydrobiopterin. Tetrahydrobiopterin + NADP+ <=> 7,8-Dihydrobiopterin + NADPH + H+ (R11765, EC 1.5.1.3, 1.5.1.33). Catalysed by dihydrofolate reductase: MKLM6_4240; pteridine reductase: MKLM6_0597.
THF-polyglutamate <=> THF-polyglutamate. ATP + THF-polyglutamate(n) + L-Glutamate <=> ADP + Orthophosphate + THF-polyglutamate(n+1) (R04241, EC 6.3.2.17). Catalysed by dihydrofolate synthase / folylpolyglutamate synthase: MKLM6_2492.

Modules complete in this genome:
Tetrahydrofolate biosynthesis, GTP => THF (M00126)
Adenine ribonucleotide biosynthesis, IMP => ADP,ATP (M00049)
Pyrimidine ribonucleotide biosynthesis, UMP => UDP/UTP,CDP/CTP (M00052)
C1-unit interconversion, prokaryotes (M00140)
NAD biosynthesis, aspartate => quinolinate => NAD (M00115)
Glutathione biosynthesis, glutamate => glutathione (M00118)
Pantothenate biosynthesis, valine/L-aspartate => pantothenate (M00119)
Coenzyme A biosynthesis, pantothenate => CoA (M00120)
Heme biosynthesis, plants and bacteria, glutamate => heme (M00121)
Cobalamin biosynthesis, cobyrinate a,c-diamide => cobalamin (M00122)
Biotin biosynthesis, pimeloyl-ACP/CoA => biotin (M00123)
Siroheme biosynthesis, glutamyl-tRNA => siroheme (M00846)
Lipoic acid biosynthesis, plants and bacteria, octanoyl-ACP => dihydrolipoyl-E2/H (M00881)
